One subsystem of 2702.97 (emmamglass/bacterialvaginosis_interactions), a genome-scale metabolic model of Gardnerella vaginalis: 18 reactions and 31 genes.
The model file names no subsystems; reactions are grouped by the subsystem or pathway that their identifiers have in BiGG, VMH, KEGG or MetaCyc, so a group may be only a fragment of its pathway.
Gene identifiers with a prefix, such as serw:FY030_15480, appear to be sequence matches in KEGG and can belong to other species.

1. 2-Phospho-D-glycerate 2,3-phosphomutase, EC 5.4.2.1, 5.4.2.11, 5.4.2.12
   3-Phosphoglycerate <-> 2-Phospho-D-glycerate  (cytosol)
   Genes: serw:FY030_15480 or ccz:CCALI_02366 or mib:UY43_C0001G0586 or gvg:HMPREF0421_20538 or bcho:BcFMB_06125 or bths:CNY62_11350

2. 14-3-2-protein, EC 4.2.1.11
   2-Phospho-D-glycerate <-> H2O + Phosphoenolpyruvate  (cytosol)
   Genes: gvg:HMPREF0421_20718

3. ATP:pyruvate 2-O-phosphotransferase, EC 2.7.1.40
   ADP + Phosphoenolpyruvate + H+ <-> ATP + Pyruvate  (cytosol)
   Genes: gvg:HMPREF0421_20976

4. pyruvate dehydrogenase E1 component alpha subunit, EC 1.2.4.1, 2.2.1.6, 4.1.1.1
   Pyruvate + TPP + H+ -> CO2 + 2-Hydroxyethyl-ThPP  (cytosol)
   Genes: gvg:HMPREF0421_20896

5. (S)-Lactate:NAD+ oxidoreductase, EC 1.1.1.27
   L-Lactate + NAD <-> NADH + Pyruvate + H+  (cytosol)
   Genes: gvg:HMPREF0421_20719 or gvg:HMPREF0421_20527

6. Phosphoglucomutase, EC 5.4.2.2, 5.4.2.5
   Glucose-1-phosphate <-> D-glucose-6-phosphate  (cytosol)
   Genes: stur:STURON_00823 or gvg:HMPREF0421_20388

7. Glucose-6-Phosphate Isomerase, EC 5.1.3.15, 5.3.1.9
   D-glucose-6-phosphate <-> beta-D-Glucose 6-phosphate  (cytosol)
   Genes: gvg:HMPREF0421_21223 or vei:Veis_4222

8. Glucose-6-Phosphate Isomerase, EC 5.3.1.9
   beta-D-Glucose 6-phosphate <-> D-fructose-6-phosphate  (cytosol)
   Genes: gvg:HMPREF0421_21223 or vei:Veis_4222

9. Glucokinase, EC 2.7.1.1, 2.7.1.2
   ATP + beta-D-Glucose <-> ADP + H+ + beta-D-Glucose 6-phosphate  (cytosol)
   Genes: tto:Thethe_01622 or cth:Cthe_0390 or gvg:HMPREF0421_20897 or art:Arth_0580 or gvg:HMPREF0421_20174 or pmo:Pmob_0855

10. 3-PGK, EC 2.7.2.3
   ATP + 3-Phosphoglycerate <-> 1,3-Bisphospho-D-glycerate + ADP  (cytosol)
   Genes: dsd:GD606_04755 or gvg:HMPREF0421_20767

11. 3-phosphoglyceraldehyde dehydrogenase, EC 1.2.1.12, 1.2.1.59
   NAD + Phosphate + Glyceraldehyde3-phosphate <-> NADH + H+ + 1,3-Bisphospho-D-glycerate  (cytosol)
   Genes: gvg:HMPREF0421_21168

12. 1,6-Diphosphofructose aldolase, EC 4.1.2.13
   1,6-di-O-phosphonato-beta-D-fructofuranose <-> Glycerone-phosphate + Glyceraldehyde3-phosphate  (cytosol)
   Genes: gvg:HMPREF0421_20056

13. Triosephosphate Isomerase, EC 5.3.1.1
   Glyceraldehyde3-phosphate <-> Glycerone-phosphate  (cytosol)
   Genes: gvg:HMPREF0421_20768 or tgy:X802_05030

14. ALCOHOL-DEHYDROG-RXN, EC 1.1.1.1, 1.1.1.71
   Ethanol + NAD <-> NADH + H+ + Acetaldehyde  (cytosol)
   Genes: gvg:HMPREF0421_21285 or gvg:HMPREF0421_20841

15. Aldose 1-epimerase, EC 5.1.3.3
   D-Glucose <-> beta-D-Glucose  (cytosol)
   Genes: gvg:HMPREF0421_21170

16. Alpha-D-Glucose-1-Phosphate Phosphohydrolase, EC 3.1.3.10
   H2O + Glucose-1-phosphate -> Phosphate + ALPHA-D-GLUCOSE  (cytosol)
   Genes: gvh:HMPREF9231_1023

17. ATP:alpha-D-glucose 6-phosphotransferase, EC 2.7.1.1, 2.7.1.2
   ATP + ALPHA-D-GLUCOSE <-> ADP + H+ + 6-O-phosphonato-alpha-D-glucopyranose  (cytosol)
   Genes: tto:Thethe_01622 or cth:Cthe_0390 or gvg:HMPREF0421_20897 or art:Arth_0580 or gvg:HMPREF0421_20174 or pmo:Pmob_0855

18. RXN-6182, EC 5.3.1.9
   6-O-phosphonato-alpha-D-glucopyranose <-> 6-O-phosphonato-beta-D-fructofuranose  (cytosol)
   Genes: gvg:HMPREF0421_21223 or vei:Veis_4222

Subsystem: Glycolysis / Gluconeogenesis